# Cardiolipin Biosynthesis CL(10:0/15:0/15:0/19:0) (SMP0177808, PW179500)

Organism: Homo sapiens
Category: Metabolic

## Summary
Cardiolipin (CL) is an important component of the inner mitochondrial membrane where it constitutes about 20% of the total lipid composition. It is essential for the optimal function of numerous enzymes that are involved in mitochondrial energy metabolism (Wikipedia). Cardiolipin biosynthesis occurs mainly in the mitochondria, but there also exists an alternative synthesis route for CDP-diacylglycerol that takes place in the endoplasmic reticulum. This second route may supplement this pathway. All membrane-localized enzymes are coloured dark green in the image. First, dihydroxyacetone phosphate (or glycerone phosphate) from glycolysis is used by the cytosolic enzyme glycerol-3-phosphate dehydrogenase [NAD(+)] to synthesize sn-glycerol 3-phosphate. Second, the mitochondrial outer membrane enzyme glycerol-3-phosphate acyltransferase esterifies an acyl-group to the sn-1 position of sn-glycerol 3-phosphate to form 1-acyl-sn-glycerol 3-phosphate (lysophosphatidic acid or LPA). Third, the enzyme 1-acyl-sn-glycerol-3-phosphate acyltransferase converts LPA into phosphatidic acid (PA or 1,2-diacyl-sn-glycerol 3-phosphate) by esterifying an acyl-group to the sn-2 position of the glycerol backbone. PA is then transferred to the inner mitochondrial membrane to continue cardiolipin synthesis. Fourth, magnesium-dependent phosphatidate cytidylyltransferase catalyzes the conversion of PA into CDP-diacylglycerol. Fifth, CDP-diacylglycerol--glycerol-3-phosphate 3-phosphatidyltransferase synthesizes phosphatidylglycerophosphate (PGP). Sixth, phosphatidylglycerophosphatase and protein-tyrosine phosphatase dephosphorylates PGP to form phosphatidylglycerol (PG). Last, cardiolipin synthase catalyzes the synthesis of cardiolipin by transferring a phosphatidyl group from a second CDP-diacylglycerol to PG. It requires a divalent metal cation cofactor.

## Proteins
Glycerol-3-phosphate dehydrogenase [NAD(+)], cytoplasmic (GPD1, P21695); 1-Acyl-sn-glycerol-3-phosphate acyltransferase epsilon (AGPAT5, Q9NUQ2); Phosphatidate cytidylyltransferase 2 (CDS2, O95674); CDP-diacylglycerol--glycerol-3-phosphate 3-phosphatidyltransferase, mitochondrial (PGS1, Q32NB8); Phosphatidylglycerophosphatase and protein-tyrosine phosphatase 1 (PTPMT1, Q8WUK0); Cardiolipin synthase (CRLS1, Q9UJA2); Glycerol-3-phosphate acyltransferase

## Genes in the diagram
GPAM

## Metabolites
CDP-DG(10:0/15:0); Coenzyme A; Cytidine monophosphate; Cytidine triphosphate; Decanoyl-CoA; Dihydroxyacetone phosphate; Glycerol 3-phosphate; Hydrogen Ion; LysoPA(10:0/0:0); NAD; NADH; PA(10:0/15:0); Pentadecanoyl-CoA; PG(16:0/16:0); PGP(10:0/15:0); Phosphate; Pyrophosphate; Water

## Reactions among these elements
1. Dihydroxyacetone phosphate + NADH => Glycerol 3-phosphate + NAD; catalysed by Glycerol-3-phosphate dehydrogenase [NAD(+)], cytoplasmic (GPD1)
2. Decanoyl-CoA + Glycerol 3-phosphate => Coenzyme A + LysoPA(10:0/0:0); catalysed by Glycerol-3-phosphate acyltransferase (GPAM), glycerol-3-phosphate acyltransferase
3. LysoPA(10:0/0:0) + Pentadecanoyl-CoA => Coenzyme A + PA(10:0/15:0); catalysed by 1-Acyl-sn-glycerol-3-phosphate acyltransferase epsilon

## References
PMID 16678169, PMID 21173190, PMID 22409430, PMID 18238778, PMID 16460752, PMID 24549054, PMID 7772607, PMID 14702039, PMID 17974005